2702.516 (emmamglass/bacterialvaginosis_interactions): Glycerolipid metabolism
Organism: Gardnerella vaginalis
4 reactions and 6 genes.
The model file names no subsystems; reactions are grouped by the subsystem or pathway that their identifiers have in BiGG, VMH, KEGG or MetaCyc, so a group may be only a fragment of its pathway.
Identifiers like gom:D7316_01316 are KEGG genes, often of other species, which seem to stand in for this genome's matching genes.

1. Sn-Glycerol-3-Phosphate Phosphohydrolase (rxn00610_c), EC 3.1.3.21
   Glycerol-3-phosphate + H2O => Glycerol + Phosphate  (cytosol)
   Genes: gom:D7316_01316 or gva:HMPREF0424_0678

2. Phosphatidylglycerol:Membrane-Derived-Oligosaccharide-D-Glucose Glycerophosphotransferase (rxn06850_c), EC 2.7.8.20
   Diglucosyl-diacylglycerol + Phosphatidylglycerol <=> Glycerophosphoglycoglycerolipid + 1,2-Diacyl-sn-glycerol  (cytosol)
   Genes: clj:CLJU_c08770

3. UDPglucose:1,2-diacylglycerol 3-D-glucosyltransferase (rxn06219_c), EC 2.4.1.157, 2.4.1.336
   1,2-Diacyl-sn-glycerol + UDP-glucose <=> Glcbeta1->3acyl2Gro + UDP  (cytosol)
   Genes: gva:HMPREF0424_1138

4. ATP:1,2-diacylglycerol 3-phosphotransferase (rxn06139_c), EC 2.7.1.107
   ATP + 1,2-Diacyl-sn-glycerol <=> 1,2-diacyl-sn-glycerol 3-phosphate + ADP + H+  (cytosol)
   Genes: apr:Apre_0330 or bado:BBMN23_0398

Genes: gom:D7316_01316, gva:HMPREF0424_0678, gva:HMPREF0424_1138, apr:Apre_0330, bado:BBMN23_0398, clj:CLJU_c08770